allOutput (diCenzo-GC/S_meliloti_pSymA_swapping): Pyrimidine metabolism
Organism: an organism or community that the file does not name
50 reactions and 41 genes.
The model file names no subsystems; reactions are grouped by the subsystem or pathway that their identifiers have in BiGG, VMH, KEGG or MetaCyc, so a group may be only a fragment of its pathway.

- ATP + UDP <-> ADP + UTP in the cytosol. ATP:nucleoside-diphosphate phosphatransferase (EC 2.7.4.6), encoded by smc00595 or (smc00595).
- NH3 + ATP + UTP <-> 2 H+ + Phosphate + ADP + CTP in the cytosol. UTP:ammonia ligase(ADP-forming) (EC 6.3.4.2), encoded by smc01025 or (smc01025).
- H2O + H+ + CTP -> NH3 + UTP in the cytosol. CTP aminohydrolase (EC 3.5.4.13), encoded by smc02218 or (smc02218).
- H2O + ATP + L-Glutamine + UTP -> 2 H+ + Phosphate + ADP + L-Glutamate + CTP in the cytosol. UTP:ammonia ligase(ADP-forming) (EC 6.3.4.2), encoded by smc01025 or (smc01025).
- ATP + CDP <-> ADP + CTP in the cytosol. ATP:nucleoside-diphosphate phosphatransferase (EC 2.7.4.6), encoded by smc00595 or (smc00595).
- H2O + CMP -> H+ + Phosphate + Cytidine in the cytosol. Cytidine-5'-monophosphate phosphohydrolase (EC 3.1.3.5, 3.1.3.91), encoded by smc04018 or (smc04018).
- Cytidine + ITP <-> CMP + IDP in the cytosol. ITP:cytidine 5'-phosphotransferase (EC 2.7.1.48), encoded by smc00334 or (smc00334).
- H2O + H+ + Cytidine -> NH3 + Uridine in the cytosol. Cytidine aminohydrolase (EC 3.5.4.5), encoded by smc04124 or (smc04124).
- ATP + CMP <-> ADP + CDP in the cytosol. ATP:CMP phosphotransferase (EC 2.7.4.14, 2.7.4.25), encoded by smc00334 or (smc00334).
- CDP + trdrd -> H2O + dCDP + trdox in the cytosol. Ribonucleotide reductase: CDP (EC 1.17.4.1), encoded by smc01237 or smc01237.
- ATP + dCMP <-> ADP + dCDP in the cytosol. ATP:CMP phosphotransferase (EC 2.7.4.14, 2.7.4.25), encoded by smc00334 or (smc00334).
- ATP + dCDP <-> ADP + dCTP in the cytosol. ATP:nucleoside-diphosphate phosphatransferase (EC 2.7.4.6), encoded by smc00595 or (smc00595).
- H2O + H+ + dCTP <-> NH3 + dUTP in the cytosol. dCTP aminohydrolase (EC 3.5.4.13), encoded by smc02218 or (smc02218).
- H2O + dUTP -> PPi + dUMP in the cytosol. dUTP nucleotidohydrolase (EC 3.6.1.19, 3.6.1.23), encoded by (smc00461 or smc01051) or ((smc00461 or smc01051)).
- ATP + dUMP <-> ADP + dUDP in the cytosol. ATP:dTMP phosphotransferase (EC 2.7.4.4, 2.7.4.9), encoded by smc02099 or smc02099.
- ATP + dUDP <-> ADP + dUTP in the cytosol. ATP:nucleoside-diphosphate phosphatransferase (EC 2.7.4.6), encoded by smc00595 or (smc00595).
- ATP + Deoxyuridine <-> ADP + dUMP in the cytosol. ATP:deoxyuridine 5'-phosphotransferase (EC 2.7.1.21), encoded by smc02736 or (smc02736).
- 5-10-Methylenetetrahydrofolate + dUMP -> Dihydrofolate + dTMP in the cytosol. 5,10-Methylenetetrahydrofolate:dUMP C-methyltransferase (EC 2.1.1.45), encoded by smc01444 or (smc01444).
- ATP + Thymidine <-> ADP + dTMP in the cytosol. ATP:thymidine 5'-phosphotransferase (EC 2.7.1.21), encoded by smc02736 or (smc02736).
- H2O + dTMP -> H+ + Phosphate + Thymidine in the cytosol. Thymidylate 5'-phosphohydrolase (EC 3.1.3.35, 3.1.3.5), encoded by smc04018 or (smc04018).
- H+ + Phosphate + Thymidine <-> Thymine + deoxyribose-1-phosphate in the cytosol. Thymidine:orthophosphate deoxyribosyltransferase (EC 2.4.2.2, 2.4.2.4), encoded by smc04122 or (smc04122).
- NADP + Dihydrothymine <-> NADPH + H+ + Thymine in the cytosol. 5,6-Dihydrothymine:NADP+ oxidoreductase (EC 1.3.1.2), encoded by smc01815 or (smc01815).
- H+ + Phosphate + Deoxyuridine <-> Uracil + deoxyribose-1-phosphate in the cytosol. deoxyuridine:orthophosphate 2-deoxy-D-ribosyltransferase (EC 2.4.2.1, 2.4.2.23, 2.4.2.3), encoded by (smc00850 or smc04123) or ((smc00850 or smc04123)).
- PPi + UMP <-> PRPP + Uracil in the cytosol. UMP:pyrophosphate phosphoribosyltransferase (EC 2.4.2.9), encoded by smc04121 or (smc04121).
- NADP + Hydrouracil <-> NADPH + H+ + Uracil in the cytosol. 5,6-Dihydrouracil:NADP+ oxidoreductase (EC 1.3.1.2), encoded by smc01815 or (smc01815).
- ribose-5-phosphate + Uracil -> H2O + Pseudouridine 5'-phosphate in the cytosol. Uracil hydro-lyase (adding D-ribose 5-phosphate) (EC 3.2.-.-, 4.2.1.70), encoded by (smc01099 or smc00321) or ((smc01099 or smc00321)).
- PRPP + Orotate -> PPi + Orotidylic acid in the cytosol. Orotidine-5'-phosphate:pyrophosphate phosphoribosyltransferase (EC 2.4.2.10), encoded by smc02165 or (smc02165).
- H+ + Orotidylic acid -> CO2 + UMP in the cytosol. Orotidine-5'-phosphate carboxy-lyase (EC 4.1.1.23), encoded by smc00412 or (smc00412).
- ATP + UMP <-> ADP + UDP in the cytosol. ATP:nucleoside-phosphate phosphotransferase (EC 2.7.4.14, 2.7.4.22, 2.7.4.4), encoded by smc02099 or smc02099.
- H2O + UMP -> H+ + Phosphate + Uridine in the cytosol. Uridine 5'-monophosphate phosphohydrolase (EC 3.1.3.5), encoded by smc04018 or (smc04018).
- ATP + dTMP <-> ADP + dTDP in the cytosol. ATP:dTMP phosphotransferase (EC 2.7.4.12, 2.7.4.13, 2.7.4.9), encoded by smc01189 or (smc01189).
- ATP + dTDP <-> ADP + TTP in the cytosol. ATP:nucleoside-diphosphate phosphatransferase (EC 2.7.4.6), encoded by smc00595 or (smc00595).
- H2O + dUMP -> H+ + Phosphate + Deoxyuridine in the cytosol. 5'-nucleotidase (dUMP) (EC 3.1.3.5), encoded by (smc04018 or smc02063) or ((smc04018 or smc02063)).
- NADPH + H+ + trdox <-> NADP + trdrd in the cytosol. TRDR (EC 1.6.4.5, 1.8.1.9), encoded by (smc01224 or smc01159) or ((smc01224 or smc01159) or (Annotated_BL225C.CDS.10658 or Annotated_BL225C.CDS.11442)).
- UDP + trdrd -> H2O + dUDP + trdox in the cytosol. Ribonucleotide reductase: UDP (EC 1.17.4.1), encoded by smc01237 or smc01237.
- H2O + 2 ATP + L-Glutamine + H2CO3 -> H+ + Phosphate + 2 ADP + L-Glutamate + Carbamoylphosphate in the cytosol. Carbon-dioxide:L-glutamine amido-ligase (ADP-forming, (EC 6.3.5.5), encoded by (smc01569 and (Annotated_BL225C.CDS.12657 or smc01215)) or ((smc01569 and (smc01215))).
- Carbamoylphosphate + L-Aspartate -> 2 H+ + Phosphate + N-Carbamoyl-L-aspartate in the cytosol. Carbamoyl-phosphate:L-aspartate carbamoyltransferase (EC 2.1.3.2), encoded by smc01360 or (smc01360).
- H2O + S-Dihydroorotate <-> H+ + N-Carbamoyl-L-aspartate in the cytosol. (S)-Dihydroorotate amidohydrolase (EC 3.5.2.3), encoded by (smc01361 or smc02166) or ((smc01361 or smc02166)).
- H2O + UppppU -> UTP + UMP in the cytosol. P1,P4-Bis(5'-nucleosyl)-tetraphosphate nucleotidohydrolase (EC 3.6.1.17), encoded by smc02106 or (smc02106).
- H2O + H+ + Cytosine -> NH3 + Uracil in the cytosol. Cytosine aminohydrolase (EC 3.5.4.1), encoded by (smc02420 or Annotated_BL225C.CDS.13246 or Annotated_BL225C.CDS.10909) or ((smc02420)).
- H2O + H+ + 5-Methylcytosine -> NH3 + Thymine in the cytosol. 5-Methylcytosine aminohydrolase (EC 3.5.4.1), encoded by (smc02420 or Annotated_BL225C.CDS.13246 or Annotated_BL225C.CDS.10909) or ((smc02420)).
- H2O + dCMP -> H+ + Phosphate + Deoxycytidine in the cytosol. 2'-Deoxycytidine 5'-monophosphate phosphohydrolase (EC 3.1.3.-, 3.1.3.5), encoded by smc04018 or (smc04018).
- H2O + H+ + Deoxycytidine -> NH3 + Deoxyuridine in the cytosol. Deoxycytidine aminohydrolase (EC 3.5.4.14, 3.5.4.5), encoded by smc04124 or (smc04124).
- O2 + S-Dihydroorotate -> H2O2 + Orotate in the cytosol. (S)-Dihydroorotate:oxygen oxidoreductase (EC 1.3.3.1, 1.3.98.1), encoded by smc02245 or (smc02245).
- H2O + Hydrouracil -> H+ + 3-Ureidopropanoate in the cytosol. 5,6-Dihydrouracil amidohydrolase (EC 3.5.2.2), encoded by smc01821 or (smc01821).
- H2O + 2 H+ + 3-Ureidopropanoate -> CO2 + NH3 + beta-Alanine in the cytosol. N-Carbamoyl-beta-alanine amidohydrolase (EC 3.5.1.6), encoded by smc01820 or (smc01820).
- H2O + Dihydrothymine -> H+ + 3-Ureidoisobutyrate in the cytosol. 5,6-Dihydrothymine amidohydrolase (EC 3.5.2.2), encoded by smc01821 or (smc01821).
- H2O + 2 H+ + 3-Ureidoisobutyrate -> CO2 + NH3 + 3-Aminoisobutanoate in the cytosol. 3-Ureidoisobutyrate amidohydrolase (EC 3.5.1.6), encoded by smc01820 or (smc01820).
- H2O + 2',3'-Cyclic UMP -> 3'-UMP in the cytosol. 2',3'-Cyclic UMP 3'-nucleotidohydrolase (EC 3.1.4.16), encoded by smc04449 or (smc04449).
- H2O + 2',3'-Cyclic CMP -> 3'-CMP in the cytosol. 2',3'-Cyclic CMP 3'-nucleotidohydrolase (EC 3.1.4.16), encoded by smc04449 or (smc04449).

Genes: smc00595, smc02099, smc04018, smc00334, smc02218, smc01025, smc01569, Annotated_BL225C.CDS.12657, smc01215, smc01820, smc00412, smc04121, smc02106, smc02420, Annotated_BL225C.CDS.13246, Annotated_BL225C.CDS.10909, smc01815, smc01099, smc00321, smc01360, smc02736, smc04122, smc02245, smc02165, smc04124, smc01361, smc02166, smc01189, smc00461, smc01051, smc01444, smc02063, smc01821, smc00850, smc04123, smc04449, smc01224, smc01159, Annotated_BL225C.CDS.10658, Annotated_BL225C.CDS.11442, smc01237